Pathway: 2-Oxocarboxylic acid metabolism - Solibacillus silvestris StLB046
KEGG pathway siv01210
Organism: Solibacillus silvestris StLB046 (Prokaryotes > Bacteria > Bacilli > Solibacillus)
Genes are placed on KEGG's reference pathway by orthology. The organism may not use every step.
Class: Pathway map

2-Oxocarboxylic acids, also called 2-oxo acids and alpha-keto acids, are the most elementary set of metabolites that includes pyruvate (2-oxopropanoate), 2-oxobutanoate, oxaloacetate (2-oxosuccinate) and 2-oxoglutarate. This diagram illustrates the architecture of chain extension and modification reaction modules for 2-oxocarboxylic acids. The chain extension module RM001 is a tricarboxylic pathway where acetyl-CoA derived carbon is used to extend the chain length by one. The chain modification modules RM002 (including RM032) and RM033, together with a reductive amination step (RC00006 or RC00036), generate basic and branched-chain amino acids, respectively. The modification module RM030 is used in the biosynthesis of glucosinolates, a class of plant secondary metabolites, for conversion to oxime followed by addition of thio-glucose moiety. Furthermore, the chain extension from 2-oxoadipate to 2-oxosuberate is followed by coenzyme B biosynthesis in methonogenic archaea.

Valine/isoleucine biosynthesis, pyruvate => valine / 2-oxobutanoate => isoleucine (module M00019, complete in this genome):
1) Pyruvate => (S)-2-Acetolactate. (S)-2-Acetolactate + CO2 <=> 2 Pyruvate (R00226, EC 2.2.1.6). Catalysed by acetolactate synthase I/II/III large subunit: SSIL_2044, SSIL_2408; acetolactate synthase I/III small subunit: SSIL_2045.
2) (S)-2-Acetolactate <=> 3-Hydroxy-3-methyl-2-oxobutanoic acid (R05071, EC 1.1.1.86). Catalysed by ketol-acid reductoisomerase: SSIL_2046.
3) 3-Hydroxy-3-methyl-2-oxobutanoic acid => (R)-2,3-Dihydroxy-3-methylbutanoate. (R)-2,3-Dihydroxy-3-methylbutanoate + NADP+ <=> 3-Hydroxy-3-methyl-2-oxobutanoic acid + NADPH + H+ (R04440, EC 1.1.1.86). Catalysed by ketol-acid reductoisomerase: SSIL_2046.
- Alternative to steps 2-3: (S)-2-Acetolactate => (R)-2,3-Dihydroxy-3-methylbutanoate. (R)-2,3-Dihydroxy-3-methylbutanoate + NADP+ <=> (S)-2-Acetolactate + NADPH + H+ (R04439, EC 1.1.1.86). Catalysed by ketol-acid reductoisomerase: SSIL_2046.
4) (R)-2,3-Dihydroxy-3-methylbutanoate => 3-Methyl-2-oxobutanoic acid. (R)-2,3-Dihydroxy-3-methylbutanoate <=> 3-Methyl-2-oxobutanoic acid + H2O (R04441, EC 4.2.1.9). Catalysed by dihydroxy-acid dehydratase: SSIL_2043.
5) 3-Methyl-2-oxobutanoic acid <=> L-Valine. L-Valine + 2-Oxoglutarate <=> 3-Methyl-2-oxobutanoic acid + L-Glutamate (R01214, EC 2.6.1.42). Catalysed by branched-chain amino acid aminotransferase: ywaA (SSIL_2829).
6) New starting compound: 2-Oxobutanoate => (S)-2-Aceto-2-hydroxybutanoate. Pyruvate + 2-Oxobutanoate <=> (S)-2-Aceto-2-hydroxybutanoate + CO2 (R08648, EC 2.2.1.6). Catalysed by acetolactate synthase I/II/III large subunit: SSIL_2044, SSIL_2408; acetolactate synthase I/III small subunit: SSIL_2045.
7) (S)-2-Aceto-2-hydroxybutanoate <=> (R)-3-Hydroxy-3-methyl-2-oxopentanoate (R05069, EC 1.1.1.86). Catalysed by ketol-acid reductoisomerase: SSIL_2046.
8) (R)-3-Hydroxy-3-methyl-2-oxopentanoate => (R)-2,3-Dihydroxy-3-methylpentanoate. (R)-2,3-Dihydroxy-3-methylpentanoate + NADP+ <=> (R)-3-Hydroxy-3-methyl-2-oxopentanoate + NADPH + H+ (R05068, EC 1.1.1.86). Catalysed by ketol-acid reductoisomerase: SSIL_2046.
9) (R)-2,3-Dihydroxy-3-methylpentanoate => (S)-3-Methyl-2-oxopentanoic acid. (R)-2,3-Dihydroxy-3-methylpentanoate <=> (S)-3-Methyl-2-oxopentanoic acid + H2O (R05070, EC 4.2.1.9). Catalysed by dihydroxy-acid dehydratase: SSIL_2043.
10) (S)-3-Methyl-2-oxopentanoic acid <=> L-Isoleucine. L-Isoleucine + 2-Oxoglutarate <=> (S)-3-Methyl-2-oxopentanoic acid + L-Glutamate (R02199, EC 2.6.1.42). Catalysed by branched-chain amino acid aminotransferase: ywaA.

Citrate cycle, first carbon oxidation, oxaloacetate => 2-oxoglutarate (module M00010, complete in this genome):
1) Oxaloacetate + Acetyl-CoA => Citrate. Citrate + CoA <=> Acetyl-CoA + H2O + Oxaloacetate (R00351, EC 2.3.3.1, 2.3.3.5). Catalysed by citrate synthase: SSIL_1185.
2) Citrate => Isocitrate. Citrate <=> cis-Aconitate + H2O (R01325, EC 4.2.1.3). Catalysed by aconitate hydratase: SSIL_2222. Then: Isocitrate <=> cis-Aconitate + H2O (R01900, EC 4.2.1.3). Catalysed by aconitate hydratase: SSIL_2222. Alternatively: Citrate <=> Isocitrate (R01324, EC 4.2.1.3). Catalysed by aconitate hydratase: SSIL_2222.
3) Isocitrate => 2-Oxoglutarate. Isocitrate + NADP+ <=> Oxalosuccinate + NADPH + H+ (R01899, EC 1.1.1.42). Catalysed by isocitrate dehydrogenase: SSIL_1186. Then: Oxalosuccinate <=> 2-Oxoglutarate + CO2 (R00268, EC 1.1.1.42). Catalysed by isocitrate dehydrogenase: SSIL_1186. Alternatively: Isocitrate + NADP+ <=> 2-Oxoglutarate + CO2 + NADPH + H+ (R00267, EC 1.1.1.42). Catalysed by isocitrate dehydrogenase: SSIL_1186.

Ornithine biosynthesis, glutamate => ornithine (module M00028, complete in this genome):
1) L-Glutamate => N-Acetyl-L-glutamate. Acetyl-CoA + L-Glutamate <=> CoA + N-Acetyl-L-glutamate (R00259, EC 2.3.1.1). Catalysed by glutamate N-acetyltransferase / amino-acid N-acetyltransferase: argJ (SSIL_1148).
2) N-Acetyl-L-glutamate => N-Acetyl-L-glutamate 5-phosphate. ATP + N-Acetyl-L-glutamate <=> ADP + N-Acetyl-L-glutamate 5-phosphate (R02649, EC 2.7.2.8). Catalysed by acetylglutamate kinase: SSIL_1149.
3) N-Acetyl-L-glutamate 5-phosphate => N-Acetyl-L-glutamate 5-semialdehyde. N-Acetyl-L-glutamate 5-semialdehyde + Orthophosphate + NADP+ <=> N-Acetyl-L-glutamate 5-phosphate + NADPH + H+ (R03443, EC 1.2.1.38). Catalysed by N-acetyl-gamma-glutamyl-phosphate reductase: SSIL_1147.
4) N-Acetyl-L-glutamate 5-semialdehyde => N-Acetylornithine. N-Acetylornithine + 2-Oxoglutarate <=> N-Acetyl-L-glutamate 5-semialdehyde + L-Glutamate (R02283, EC 2.6.1.11). Catalysed by acetylornithine/N-succinyldiaminopimelate aminotransferase: SSIL_1150.
5) N-Acetylornithine => L-Ornithine. N-Acetylornithine + L-Glutamate <=> L-Ornithine + N-Acetyl-L-glutamate (R02282, EC 2.3.1.35). Catalysed by glutamate N-acetyltransferase / amino-acid N-acetyltransferase: argJ.

Leucine biosynthesis, 2-oxoisovalerate => 2-oxoisocaproate (module M00432, complete in this genome):
1) 3-Methyl-2-oxobutanoic acid + Acetyl-CoA => alpha-Isopropylmalate. alpha-Isopropylmalate + CoA <=> Acetyl-CoA + 3-Methyl-2-oxobutanoic acid + H2O (R01213, EC 2.3.3.13). Catalysed by 2-isopropylmalate synthase: SSIL_2241.
2) alpha-Isopropylmalate => (2R,3S)-3-Isopropylmalate. alpha-Isopropylmalate <=> 2-Isopropylmaleate + H2O (R03968, EC 4.2.1.33). Catalysed by 3-isopropylmalate/(R)-2-methylmalate dehydratase large subunit: SSIL_2048; 3-isopropylmalate/(R)-2-methylmalate dehydratase small subunit: SSIL_2049. Then: (2R,3S)-3-Isopropylmalate <=> 2-Isopropylmaleate + H2O (R04001, EC 4.2.1.33). Catalysed by 3-isopropylmalate/(R)-2-methylmalate dehydratase large subunit: SSIL_2048; 3-isopropylmalate/(R)-2-methylmalate dehydratase small subunit: SSIL_2049.
3) (2R,3S)-3-Isopropylmalate => 4-Methyl-2-oxopentanoate. (2R,3S)-3-Isopropylmalate + NAD+ <=> (2S)-2-Isopropyl-3-oxosuccinate + NADH + H+ (R04426, EC 1.1.1.85). Catalysed by 3-isopropylmalate dehydrogenase: SSIL_2047. Then: 4-Methyl-2-oxopentanoate + CO2 <=> (2S)-2-Isopropyl-3-oxosuccinate (R01652). Non-enzymatic.

Isoleucine biosynthesis, pyruvate => 2-oxobutanoate (module M00535, partly present):
1) Pyruvate => (R)-2-Methylmalate. Reaction R07399. No gene is listed for this step.
2) (R)-2-Methylmalate => 2-Methylmaleate. (R)-2-Methylmalate <=> 2-Methylmaleate + H2O (R03896, EC 4.2.1.35). Catalysed by 3-isopropylmalate/(R)-2-methylmalate dehydratase large subunit: SSIL_2048; 3-isopropylmalate/(R)-2-methylmalate dehydratase small subunit: SSIL_2049.
3) 2-Methylmaleate => D-erythro-3-Methylmalate. 2-Methylmaleate + H2O <=> D-erythro-3-Methylmalate (R03898, EC 4.2.1.35). Catalysed by 3-isopropylmalate/(R)-2-methylmalate dehydratase large subunit: SSIL_2048; 3-isopropylmalate/(R)-2-methylmalate dehydratase small subunit: SSIL_2049.
4) D-erythro-3-Methylmalate => 2-Oxobutanoate. 2-Oxobutanoate + CO2 + NADH + H+ <=> D-erythro-3-Methylmalate + NAD+ (R00994, EC 1.1.1.85). Catalysed by 3-isopropylmalate dehydrogenase: SSIL_2047.

Further reactions:
- L-Aspartate => 4-Phospho-L-aspartate. ATP + L-Aspartate <=> ADP + 4-Phospho-L-aspartate (R00480, EC 2.7.2.4). Catalysed by aspartate kinase: SSIL_1258, SSIL_2585.
- 4-Phospho-L-aspartate => L-Aspartate 4-semialdehyde. L-Aspartate 4-semialdehyde + Orthophosphate + NADP+ <=> 4-Phospho-L-aspartate + NADPH + H+ (R02291, EC 1.2.1.11). Catalysed by aspartate-semialdehyde dehydrogenase: SSIL_2938.
- Links 2-Oxoglutarate + L-Phenylalanine and L-Glutamate + Phenylpyruvate. L-Phenylalanine + 2-Oxoglutarate <=> Phenylpyruvate + L-Glutamate (R00694, EC 2.6.1.1). Catalysed by aspartate aminotransferase: SSIL_2687.
- Links 2-Oxoglutarate + L-Tyrosine and L-Glutamate + 3-(4-Hydroxyphenyl)pyruvate. L-Tyrosine + 2-Oxoglutarate <=> 3-(4-Hydroxyphenyl)pyruvate + L-Glutamate (R00734, EC 2.6.1.1). Catalysed by aspartate aminotransferase: SSIL_2687.
- 2-Oxoglutarate => Succinyl-CoA. 2 Reduced ferredoxin + Succinyl-CoA + CO2 + 2 H+ <=> 2 Oxidized ferredoxin + 2-Oxoglutarate + CoA (R01197, EC 1.2.7.11, 1.2.7.3). Catalysed by 2-oxoglutarate/2-oxoacid ferredoxin oxidoreductase subunit alpha: korA (SSIL_2911); 2-oxoglutarate/2-oxoacid ferredoxin oxidoreductase subunit beta: korB (SSIL_2910).
- 2-Oxoglutarate => Succinyl-CoA. 2-Oxoglutarate + CoA + NAD+ <=> Succinyl-CoA + CO2 + NADH + H+ (R08549, EC 1.2.1.105). Catalysed by 2-oxoglutarate dehydrogenase E1 component: SSIL_2106; dihydrolipoyl dehydrogenase: SSIL_1714, SSIL_2691, SSIL_3151; 2-oxoglutarate dehydrogenase E2 component (dihydrolipoamide succinyltransferase): SSIL_2107.
- 2-Oxoadipate => Glutaryl-CoA. 2-Oxoadipate + CoA + NAD+ <=> Glutaryl-CoA + CO2 + NADH + H+ (R01933, EC 1.2.1.-). Catalysed by dihydrolipoyl dehydrogenase: SSIL_1714, SSIL_2691, SSIL_3151; 2-oxoglutarate dehydrogenase E2 component (dihydrolipoamide succinyltransferase): SSIL_2107.
- 2-Oxoadipate <=> L-2-Aminoadipate. L-2-Aminoadipate + 2-Oxoglutarate <=> 2-Oxoadipate + L-Glutamate (R01939, EC 2.6.1.39). Catalysed by 2-aminoadipate transaminase: SSIL_3495.
- Pyruvate => Acetyl-CoA. Pyruvate + CoA + NAD+ <=> Acetyl-CoA + CO2 + NADH + H+ (R00209, EC 1.2.1.104). Catalysed by pyruvate dehydrogenase E1 component subunit alpha: SSIL_3154; pyruvate dehydrogenase E1 component subunit beta: SSIL_3153; dihydrolipoyl dehydrogenase: SSIL_1714, SSIL_2691, SSIL_3151; pyruvate dehydrogenase E2 component (dihydrolipoyllysine-residue acetyltransferase): SSIL_3152.
- Pyruvate => Acetyl-CoA. 2 Reduced ferredoxin + Acetyl-CoA + CO2 + 2 H+ <=> 2 Oxidized ferredoxin + Pyruvate + CoA (R01196, EC 1.2.7.11). Catalysed by 2-oxoglutarate/2-oxoacid ferredoxin oxidoreductase subunit alpha: korA; 2-oxoglutarate/2-oxoacid ferredoxin oxidoreductase subunit beta: korB.
- 3-Methyl-2-oxobutanoic acid => 2-Methylpropanoyl-CoA. 3-Methyl-2-oxobutanoic acid + CoA + NAD+ <=> 2-Methylpropanoyl-CoA + CO2 + NADH + H+ (R01210, EC 1.2.1.25). Catalysed by 2-oxoisovalerate dehydrogenase E1 component subunit alpha: SSIL_1715; 2-oxoisovalerate dehydrogenase E1 component subunit beta: SSIL_1716; dihydrolipoyl dehydrogenase: SSIL_1714, SSIL_2691, SSIL_3151; 2-oxoisovalerate dehydrogenase E2 component (dihydrolipoyl transacylase): SSIL_1717.
- 2-Oxobutanoate <=> (S)-2-Aminobutanoate. (S)-2-Aminobutanoate + 2-Oxoglutarate <=> 2-Oxobutanoate + L-Glutamate (R10991, EC 2.6.1.42). Catalysed by branched-chain amino acid aminotransferase: ywaA.
- (S)-3-Methyl-2-oxopentanoic acid => (S)-2-Methylbutanoyl-CoA. (S)-3-Methyl-2-oxopentanoic acid + CoA + NAD+ <=> (S)-2-Methylbutanoyl-CoA + CO2 + NADH + H+ (R03171, EC 1.2.1.25). Catalysed by 2-oxoisovalerate dehydrogenase E1 component subunit alpha: SSIL_1715; 2-oxoisovalerate dehydrogenase E1 component subunit beta: SSIL_1716; dihydrolipoyl dehydrogenase: SSIL_1714, SSIL_2691, SSIL_3151; 2-oxoisovalerate dehydrogenase E2 component (dihydrolipoyl transacylase): SSIL_1717.
- Oxaloacetate <=> L-Aspartate. L-Aspartate + 2-Oxoglutarate <=> Oxaloacetate + L-Glutamate (R00355, EC 2.6.1.1). Catalysed by aspartate aminotransferase: SSIL_2687.
- alpha-Isopropylmalate => (2R,3S)-3-Isopropylmalate. (2R,3S)-3-Isopropylmalate <=> alpha-Isopropylmalate (R10170, EC 4.2.1.33). Catalysed by 3-isopropylmalate/(R)-2-methylmalate dehydratase large subunit: SSIL_2048; 3-isopropylmalate/(R)-2-methylmalate dehydratase small subunit: SSIL_2049.
- (2R,3S)-3-Isopropylmalate => 4-Methyl-2-oxopentanoate. (2R,3S)-3-Isopropylmalate + NAD+ <=> 4-Methyl-2-oxopentanoate + CO2 + NADH + H+ (R10052, EC 1.1.1.85). Catalysed by 3-isopropylmalate dehydrogenase: SSIL_2047.
- 4-Methyl-2-oxopentanoate <=> L-Leucine. L-Leucine + 2-Oxoglutarate <=> 4-Methyl-2-oxopentanoate + L-Glutamate (R01090, EC 2.6.1.42). Catalysed by branched-chain amino acid aminotransferase: ywaA.
- 4-Methyl-2-oxopentanoate => 3-Methylbutanoyl-CoA. 4-Methyl-2-oxopentanoate + CoA + NAD+ <=> 3-Methylbutanoyl-CoA + CO2 + NADH + H+ (R01651, EC 1.2.1.25). Catalysed by 2-oxoisovalerate dehydrogenase E1 component subunit alpha: SSIL_1715; 2-oxoisovalerate dehydrogenase E1 component subunit beta: SSIL_1716; dihydrolipoyl dehydrogenase: SSIL_1714, SSIL_2691, SSIL_3151; 2-oxoisovalerate dehydrogenase E2 component (dihydrolipoyl transacylase): SSIL_1717.
- L-Alanine <=> Pyruvate. L-Alanine + Glyoxylate <=> Pyruvate + Glycine (R00369, EC 2.6.1.-). Catalysed by 2-aminoadipate transaminase: SSIL_3495.
- 2-(2'-Methylthio)ethylmalic acid <=> 3-(2'-Methylthio)ethylmalic acid (R08620, EC 4.2.1.170). Catalysed by 3-isopropylmalate/(R)-2-methylmalate dehydratase large subunit: SSIL_2048.
- Links 2-Oxo-5-methylthiopentanoic acid and Homomethionine. 2-Oxo-5-methylthiopentanoic acid + L-Amino acid <=> Homomethionine + 2-Oxo acid (R08622, EC 2.6.1.-). Catalysed by branched-chain amino acid aminotransferase: ywaA.
- 2-(3'-Methylthio)propylmalic acid <=> 3-(3'-Methylthio)propylmalic acid (R08624, EC 4.2.1.170). Catalysed by 3-isopropylmalate/(R)-2-methylmalate dehydratase large subunit: SSIL_2048.
- Links 2-Oxo-6-methylthiohexanoic acid and Dihomomethionine. 2-Oxo-6-methylthiohexanoic acid + L-Amino acid <=> Dihomomethionine + 2-Oxo acid (R08626, EC 2.6.1.-). Catalysed by branched-chain amino acid aminotransferase: ywaA.
- 2-(4'-Methylthio)butylmalic acid <=> 3-(4'-Methylthio)butylmalic acid (R08628, EC 4.2.1.170). Catalysed by 3-isopropylmalate/(R)-2-methylmalate dehydratase large subunit: SSIL_2048.
- 2-(5'-Methylthio)pentylmalic acid <=> 3-(5'-Methylthio)pentylmalic acid (R08634, EC 4.2.1.170). Catalysed by 3-isopropylmalate/(R)-2-methylmalate dehydratase large subunit: SSIL_2048.
- 2-(6'-Methylthio)hexylmalic acid <=> 3-(6'-Methylthio)hexylmalic acid (R08641, EC 4.2.1.170). Catalysed by 3-isopropylmalate/(R)-2-methylmalate dehydratase large subunit: SSIL_2048.
- 2-(7'-Methylthio)heptylmalic acid <=> 3-(7'-Methylthio)heptylmalic acid (R08645, EC 4.2.1.170). Catalysed by 3-isopropylmalate/(R)-2-methylmalate dehydratase large subunit: SSIL_2048.

Modules complete in this genome:
- Valine/isoleucine biosynthesis, pyruvate => valine / 2-oxobutanoate => isoleucine (M00019)
- Ornithine biosynthesis, glutamate => ornithine (M00028)
- Citrate cycle, first carbon oxidation, oxaloacetate => 2-oxoglutarate (M00010)
- Citrate cycle, second carbon oxidation, 2-oxoglutarate => oxaloacetate (M00011)
- Leucine biosynthesis, 2-oxoisovalerate => 2-oxoisocaproate (M00432)
- Pyruvate oxidation, pyruvate => acetyl-CoA (M00307)
